guanosine nucleotides degradation II in an organism that the file does not name
Subsystem of halo_metacyc_kegg (Halo-GEM), a genome-scale metabolic model of an organism that the file does not name. It holds 3 reactions and 7 genes.

reaction | equation | compartment | EC | gene rule | PMID
GUANINE-DEAMINASE-RXN: guanine deaminase | guanine + H+ + H2O → ammonium + xanthine | system | 3.5.4.3 | TD01GL000346 or TD01GL001709 | -
RXN0-901: xanthine dehydrogenase;xanthine:NAD+ oxidoreductase | NAD+ + H2O + xanthine ⇌ NADH + H+ + urate | system | 1.17.1.4 | TD01GL000347 or TD01GL001711 or TD01GL001712 or TD01GL000348 | -
RXN-7609: 5'-GMP-nucleotidase;guanosine-5'-phosphate phosphohydrolase;GMP 5'-nucleotidase | GMP + H2O → guanosine + phosphate | system | 3.1.3.5 | TD01GL002562 | -

Genes: TD01GL000346, TD01GL001709, TD01GL002562, TD01GL000347, TD01GL001711, TD01GL001712, TD01GL000348